One subsystem of Cecum.out.p_ctg.gfa.seq.fa.len.circular.fa.085 (ParkinsonLab/ChickenGIT_modeling), a genome-scale metabolic model of an organism or community that the file does not name: 5 reactions and 2 genes.

- H2O + NAD + Benzaldehyde <-> 2 H+ + NADH + Benzoate in the cytosol. Benzaldehyde:NAD+ oxidoreductase (EC 1.2.1.28), encoded by Cecum_out_p_ctg_gfa_seq_fa_len_circular__917470_916046.
- H2O + NAD + Gentisate aldehyde <-> 2 H+ + NADH + Gentisate in the cytosol. Gentisate aldehyde:NAD+ oxidoreductase (EC 1.2.1.29), encoded by Cecum_out_p_ctg_gfa_seq_fa_len_circular__917470_916046.
- H2O + NAD + 4-Hydroxyphenylacetaldehyde <-> 2 H+ + NADH + 4-Hydroxyphenylacetate in the cytosol. 4-Hydroxyphenylacetaldehyde:NAD+ oxidoreductase (EC 1.2.1.53), encoded by Cecum_out_p_ctg_gfa_seq_fa_len_circular__917470_916046.
- H2O + NAD + Protocatechuatealdehyde <-> 2 H+ + NADH + Homoprotocatechuate in the cytosol. 3,4-Dihydroxyphenylacetaldehyde:NAD+ oxidoreductase (EC 1.2.1.29), encoded by Cecum_out_p_ctg_gfa_seq_fa_len_circular__917479_916061.
- H2O + NAD + Cuminaldehyde <-> 2 H+ + NADH + p-Cumate in the cytosol. p-cumic aldehyde:NAD+ oxidoreductase (EC 1.2.1.29), encoded by Cecum_out_p_ctg_gfa_seq_fa_len_circular__917470_916046.

Genes: Cecum_out_p_ctg_gfa_seq_fa_len_circular__917470_916046, Cecum_out_p_ctg_gfa_seq_fa_len_circular__917479_916061

Subsystem: p-cymene degradation to p-cumate